One subsystem of Lactobacillus fermentum 28-3-CHN (Tjmoutinho/Lactobacillus), a genome-scale metabolic model of Limosilactobacillus fermentum: 15 reactions and 10 genes.
The model file names no subsystems; reactions are grouped by the subsystem or pathway that their identifiers have in BiGG, VMH, KEGG or MetaCyc, so a group may be only a fragment of its pathway.

1. UDPglucose 4-epimerase, EC 5.1.3.2
   UDP-glucose <=> UDP-galactose  (cytosol)
   Genes: 575599_._3_._peg_._1225

2. UDP-D-galactopyranose furanomutase, EC 5.4.99.9
   UDP-galactose <=> UDP-D-galacto-1,4-furanose  (cytosol)
   Genes: 575599_._3_._peg_._897

3. UTP:alpha-D-galactose-1-phosphate uridylyltransferase, EC 2.7.7.10
   UTP + D-Galactose 1-phosphate <=> PPi + UDP-galactose  (cytosol)
   Genes: 575599_._3_._peg_._610

4. D-Galactose 6-phosphate ketol-isomerase, EC 5.3.1.26
   6-Phospho-D-galactose <=> D-Tagatose 6-phosphate  (cytosol)
   Genes: 575599_._3_._peg_._756

5. UTP:D-Tagatose 6-phosphate 1-phosphotransferase, EC 2.7.1.11
   UTP + D-Tagatose 6-phosphate <=> UDP + H+ + D-Tagatose 1,6-biphosphate  (cytosol)
   Genes: 575599_._3_._peg_._1475 or 575599_._3_._peg_._776

6. CTP:D-Tagatose 6-phosphate 1-phosphotransferase, EC 2.7.1.11
   CTP + D-Tagatose 6-phosphate <=> H+ + CDP + D-Tagatose 1,6-biphosphate  (cytosol)
   Genes: 575599_._3_._peg_._1475 or 575599_._3_._peg_._776

7. ATP:D-tagatose-6-phosphate 1-phosphotransferase, EC 2.7.1.11, 2.7.1.144, 2.7.1.56
   ATP + D-Tagatose 6-phosphate <=> ADP + H+ + D-Tagatose 1,6-biphosphate  (cytosol)
   Genes: (575599_._3_._peg_._1475 or 575599_._3_._peg_._776) or 575599_._3_._peg_._611

8. ITP:D-Tagatose 6-phosphate 1-phosphotransferase, EC 2.7.1.11
   ITP + D-Tagatose 6-phosphate <=> H+ + IDP + D-Tagatose 1,6-biphosphate  (cytosol)
   Genes: 575599_._3_._peg_._1475 or 575599_._3_._peg_._776

9. a-galactosidase (stachyose), EC 3.2.1.22
   H2O + Stachyose => Galactose + Melitose  (cytosol)
   Genes: 575599_._3_._peg_._607

10. melibiose galactohydrolase, EC 3.2.1.22
   H2O + Melibiose <=> D-Glucose + Galactose  (cytosol)
   Genes: 575599_._3_._peg_._607

11. ATP:D-galactose 1-phosphotransferase, EC 2.7.1.6
   ATP + Galactose <=> ADP + H+ + D-Galactose 1-phosphate  (cytosol)
   Genes: 575599_._3_._peg_._611

12. Raffinose galactohydrolase, EC 3.2.1.22
   H2O + Melitose => Sucrose + Galactose  (cytosol)
   Genes: 575599_._3_._peg_._607

13. sucrose glucohydrolase, EC 3.2.1.10, 3.2.1.20, 3.2.1.48
   H2O + Sucrose => D-Glucose + D-Fructose  (cytosol)
   Genes: 575599_._3_._peg_._63

14. 2-dehydro-3-deoxy-D-galactonate-6-phosphate D-glyceraldehyde-3-phosphate-lyase (pyruvate-forming), EC 4.1.2.21, 4.1.2.55
   2-Dehydro-3-deoxy-D-galactonate 6-phosphate <=> Pyruvate + Glyceraldehyde3-phosphate  (cytosol)
   Genes: 575599_._3_._peg_._1479

15. rxn03838, EC 3.2.1.22
   H2O + Manninotriose => Galactose + Melibiose  (cytosol)
   Genes: 575599_._3_._peg_._607

Subsystem: Galactose metabolism